Lactobacillus plantarum strain RI-048 (Tjmoutinho/Lactobacillus): Glycolysis / Gluconeogenesis
Organism: Lactiplantibacillus plantarum
22 reactions and 41 genes.
The model file names no subsystems; reactions are grouped by the subsystem or pathway that their identifiers have in BiGG, VMH, KEGG or MetaCyc, so a group may be only a fragment of its pathway.

reaction | equation | compartment | EC | gene rule | PMID
ATP:oxaloacetate carboxy-lyase (transphosphorylating;phosphoenolpyruvate-forming) | ATP + Oxaloacetate → ADP + CO2 + Phosphoenolpyruvate | cytosol | 4.1.1.49 | 1590_._358_._peg_._963 | -
ITP:oxaloacetate carboxy-lyase (adding ITP; phosphoenolpyruvate-forming) | Oxaloacetate + ITP ⇌ CO2 + Phosphoenolpyruvate + IDP | cytosol | 4.1.1.32 | 1590_._358_._peg_._2430 | -
ATP:pyruvate 2-O-phosphotransferase | ATP + Pyruvate ⇌ ADP + Phosphoenolpyruvate + H+ | cytosol | 2.7.1.40 | 1590_._358_._peg_._1237 | -
2-phospho-D-glycerate hydro-lyase (phosphoenolpyruvate-forming) | 2-Phospho-D-glycerate ⇌ H2O + Phosphoenolpyruvate | cytosol | 4.2.1.11 | 1590_._358_._peg_._200 or 1590_._358_._peg_._3105 | -
Salicin 6-phosphate glucohydrolase | H2O + Salicin-6P → beta-D-Glucose 6-phosphate + Saligenin | cytosol | 3.2.1.86 | (1590_._358_._peg_._1316 or 1590_._358_._peg_._1738 or 1590_._358_._peg_._1739 or 1590_._358_._peg_._22 or 1590_._358_._peg_._303 or 1590_._358_._peg_._349 or 1590_._358_._peg_._350 or 1590_._358_._peg_._926) or (1590_._358_._peg_._1316 or 1590_._358_._peg_._1738 or 1590_._358_._peg_._1739 or 1590_._358_._peg_._22 or 1590_._358_._peg_._303 or 1590_._358_._peg_._349 or 1590_._358_._peg_._350 or 1590_._358_._peg_._926) | -
beta-D-Glucose 6-phosphate ketol-isomerase | beta-D-Glucose 6-phosphate ⇌ D-fructose-6-phosphate | cytosol | 5.3.1.9 | 1590_._358_._peg_._624 | -
ATP:beta-D-glucose 6-phosphotransferase | ATP + beta-D-Glucose ⇌ ADP + H+ + beta-D-Glucose 6-phosphate | cytosol | 2.7.1.1, 2.7.1.2 | 1590_._358_._peg_._2467 | -
alpha-D-Glucose 6-phosphate ketol-isomerase | D-glucose-6-phosphate ⇌ beta-D-Glucose 6-phosphate | cytosol | 5.1.3.15, 5.3.1.9 | 1590_._358_._peg_._624 | -
D-Glyceraldehyde-3-phosphate:NAD+ oxidoreductase(phosphorylating) | NAD + Phosphate + Glyceraldehyde3-phosphate ⇌ NADH + H+ + 1,3-Bisphospho-D-glycerate | cytosol | 1.2.1.12, 1.2.1.59 | 1590_._358_._peg_._197 | -
ATP:3-phospho-D-glycerate 1-phosphotransferase | ATP + 3-Phosphoglycerate ⇌ ADP + 1,3-Bisphospho-D-glycerate | cytosol | 2.7.2.3 | 1590_._358_._peg_._198 | -
GTP:oxaloacetate carboxy-lyase (adding GTP;phosphoenolpyruvate-forming) | Oxaloacetate + GTP → CO2 + GDP + Phosphoenolpyruvate | cytosol | 4.1.1.32 | 1590_._358_._peg_._2430 | -
(S)-Lactate:NAD+ oxidoreductase | NAD + L-Lactate ⇌ NADH + Pyruvate + H+ | cytosol | 1.1.1.27 | (1590_._358_._peg_._1066 or 1590_._358_._peg_._1575 or 1590_._358_._peg_._2397 or 1590_._358_._peg_._3003 or 1590_._358_._peg_._420) or (1590_._358_._peg_._1066 or 1590_._358_._peg_._1575 or 1590_._358_._peg_._2397 or 1590_._358_._peg_._3003 or 1590_._358_._peg_._420) | -
pyruvate:thiamin diphosphate acetaldehydetransferase (decarboxylating) | Pyruvate + TPP + H+ → CO2 + 2-Hydroxyethyl-ThPP | cytosol | 1.2.4.1, 2.2.1.6, 4.1.1.1 | 1590_._358_._peg_._1145 or (1590_._358_._peg_._2013 and 1590_._358_._peg_._2014) | -
2-(alpha-Hydroxyethyl)thiamine diphosphate:lipoamide | Lipoamide + 2-Hydroxyethyl-ThPP ⇌ TPP + S-Acetyldihydrolipoamide | cytosol | 1.2.4.1 | 1590_._358_._peg_._2013 and 1590_._358_._peg_._2014 | -
acetyl-CoA:enzyme N6-(dihydrolipoyl)lysine S-acetyltransferase | Acetyl-CoA + Dihydrolipoamide ⇌ CoA + S-Acetyldihydrolipoamide | cytosol | 2.3.1.12 | 1590_._358_._peg_._2012 | -
D-glyceraldehyde-3-phosphate aldose-ketose-isomerase | Glyceraldehyde3-phosphate ⇌ Glycerone-phosphate | cytosol | 5.3.1.1 | 1590_._358_._peg_._199 | -
Arbutin 6-phosphate glucohydrolase | H2O + Arbutin-6P → Quinol + beta-D-Glucose 6-phosphate | cytosol | 3.2.1.86 | (1590_._358_._peg_._1316 or 1590_._358_._peg_._1738 or 1590_._358_._peg_._1739 or 1590_._358_._peg_._22 or 1590_._358_._peg_._303 or 1590_._358_._peg_._349 or 1590_._358_._peg_._350 or 1590_._358_._peg_._926) or (1590_._358_._peg_._1316 or 1590_._358_._peg_._1738 or 1590_._358_._peg_._1739 or 1590_._358_._peg_._22 or 1590_._358_._peg_._303 or 1590_._358_._peg_._349 or 1590_._358_._peg_._350 or 1590_._358_._peg_._926) | -
2-Phospho-D-glycerate 2,3-phosphomutase | 2-Phospho-D-glycerate ⇌ 3-Phosphoglycerate | cytosol | 5.4.2.1, 5.4.2.11, 5.4.2.12 | 1590_._358_._peg_._140 or 1590_._358_._peg_._2842 | -
Ethanol:NAD+ oxidoreductase | NAD + Ethanol ⇌ NADH + H+ + Acetaldehyde | cytosol | 1.1.1.1, 1.1.1.71 | (1590_._358_._peg_._1354 or 1590_._358_._peg_._1599 or 1590_._358_._peg_._2204 or 1590_._358_._peg_._2935 or 1590_._358_._peg_._899) or (1590_._358_._peg_._1354 or 1590_._358_._peg_._1599 or 1590_._358_._peg_._2204 or 1590_._358_._peg_._2935 or 1590_._358_._peg_._899) | -
Acetaldehyde:NAD+ oxidoreductase | H2O + NAD + Acetaldehyde → NADH + Acetate + 2 H+ | cytosol | 1.2.1.3, 1.2.1.5 | 1590_._358_._peg_._2144 | -
alpha-D-Glucose 1-phosphate 1,6-phosphomutase | Glucose-1-phosphate ⇌ D-glucose-6-phosphate | cytosol | 5.4.2.2, 5.4.2.5 | 1590_._358_._peg_._177 or (1590_._358_._peg_._2129 or 1590_._358_._peg_._2157 or 1590_._358_._peg_._2375) | -
D-glucose 1-epimerase | D-Glucose ⇌ beta-D-Glucose | cytosol | 5.1.3.3 | 1590_._358_._peg_._233 or 1590_._358_._peg_._2606 | -

Genes: 1590_._358_._peg_._963, 1590_._358_._peg_._2013, 1590_._358_._peg_._2014, 1590_._358_._peg_._2430, 1590_._358_._peg_._1237, 1590_._358_._peg_._1316, 1590_._358_._peg_._1738, 1590_._358_._peg_._1739, 1590_._358_._peg_._22, 1590_._358_._peg_._303, 1590_._358_._peg_._349, 1590_._358_._peg_._350, 1590_._358_._peg_._926, 1590_._358_._peg_._197, 1590_._358_._peg_._2144, 1590_._358_._peg_._624, 1590_._358_._peg_._1066, 1590_._358_._peg_._1575, 1590_._358_._peg_._2397, 1590_._358_._peg_._3003, 1590_._358_._peg_._420, 1590_._358_._peg_._199, 1590_._358_._peg_._2012, 1590_._358_._peg_._2467, 1590_._358_._peg_._198, 1590_._358_._peg_._140, 1590_._358_._peg_._2842, 1590_._358_._peg_._1354, 1590_._358_._peg_._1599, 1590_._358_._peg_._2204, 1590_._358_._peg_._2935, 1590_._358_._peg_._899, 1590_._358_._peg_._1145, 1590_._358_._peg_._200, 1590_._358_._peg_._3105, 1590_._358_._peg_._177, 1590_._358_._peg_._2129, 1590_._358_._peg_._2157, 1590_._358_._peg_._2375, 1590_._358_._peg_._233, 1590_._358_._peg_._2606